Pathway: Metabolic pathways - Sphingomonas psychrotolerans (part 1 of 8)
KEGG pathway sphc01100
Organism: Sphingomonas psychrotolerans (Prokaryotes > Bacteria > Alphaproteobacteria > Sphingomonas)
Genes are placed on KEGG's reference pathway by orthology. The organism may not use every step.
Class: Pathway map

[Fatty acid biosynthesis, elongation (module M00083, complete in this genome)]
1. Acetyl-[acyl-carrier protein] + Malonyl-[acyl-carrier protein] <=> Acetoacetyl-[acp]. Acetyl-[acyl-carrier protein] + Malonyl-[acyl-carrier protein] <=> Acetoacetyl-[acp] + CO2 + Acyl-carrier protein (R04355, EC 2.3.1.179). Catalysed by 3-oxoacyl-[acyl-carrier-protein] synthase II: fabF (CVN68_05595).
2. Acetoacetyl-[acp] <=> (3R)-3-Hydroxybutanoyl-[acyl-carrier protein]. (3R)-3-Hydroxybutanoyl-[acyl-carrier protein] + NADP+ <=> Acetoacetyl-[acp] + NADPH + H+ (R04533, EC 1.1.1.100). Catalysed by 3-oxoacyl-[acyl-carrier protein] reductase: CVN68_02615, fabG (CVN68_05610), CVN68_18135, CVN68_18180, CVN68_20050, CVN68_22405.
3. (3R)-3-Hydroxybutanoyl-[acyl-carrier protein] <=> But-2-enoyl-[acyl-carrier protein]. (3R)-3-Hydroxybutanoyl-[acyl-carrier protein] <=> But-2-enoyl-[acyl-carrier protein] + H2O (R04428, EC 4.2.1.59). Catalysed by 3-hydroxyacyl-[acyl-carrier-protein] dehydratase: fabZ (CVN68_05305).
4. But-2-enoyl-[acyl-carrier protein] <=> Butyryl-[acp]. Butyryl-[acp] + NAD+ <=> But-2-enoyl-[acyl-carrier protein] + NADH + H+ (R04429, EC 1.3.1.9). Catalysed by enoyl-[acyl-carrier protein] reductase I: CVN68_11385; enoyl-[acyl-carrier protein] reductase II: CVN68_12920. Alternatively: Butyryl-[acp] + NADP+ <=> But-2-enoyl-[acyl-carrier protein] + NADPH + H+ (R04430, EC 1.3.1.10). Catalysed by enoyl-[acyl-carrier protein] reductase I: CVN68_11385.
5. Butyryl-[acp] + Malonyl-[acyl-carrier protein] <=> 3-Oxohexanoyl-[acp]. Butyryl-[acp] + Malonyl-[acyl-carrier protein] <=> 3-Oxohexanoyl-[acp] + CO2 + Acyl-carrier protein (R04952, EC 2.3.1.179). Catalysed by 3-oxoacyl-[acyl-carrier-protein] synthase II: fabF.
6. 3-Oxohexanoyl-[acp] <=> (3R)-3-Hydroxyhexanoyl-[acyl-carrier protein]. (3R)-3-Hydroxyhexanoyl-[acyl-carrier protein] + NADP+ <=> 3-Oxohexanoyl-[acp] + NADPH + H+ (R04953, EC 1.1.1.100). Catalysed by 3-oxoacyl-[acyl-carrier protein] reductase: CVN68_02615, fabG, CVN68_18135, CVN68_18180, CVN68_20050, CVN68_22405.
7. (3R)-3-Hydroxyhexanoyl-[acyl-carrier protein] <=> trans-Hex-2-enoyl-[acp]. (3R)-3-Hydroxyhexanoyl-[acyl-carrier protein] <=> trans-Hex-2-enoyl-[acp] + H2O (R04954, EC 4.2.1.59). Catalysed by 3-hydroxyacyl-[acyl-carrier-protein] dehydratase: fabZ.
8. trans-Hex-2-enoyl-[acp] <=> Hexanoyl-[acp]. Hexanoyl-[acp] + NAD+ <=> trans-Hex-2-enoyl-[acp] + NADH + H+ (R04955, EC 1.3.1.9). Catalysed by enoyl-[acyl-carrier protein] reductase I: CVN68_11385; enoyl-[acyl-carrier protein] reductase II: CVN68_12920. Alternatively: Hexanoyl-[acp] + NADP+ <=> trans-Hex-2-enoyl-[acp] + NADPH + H+ (R04956, EC 1.3.1.10). Catalysed by enoyl-[acyl-carrier protein] reductase I: CVN68_11385.
9. Hexanoyl-[acp] + Malonyl-[acyl-carrier protein] <=> 3-Oxooctanoyl-[acp]. Hexanoyl-[acp] + Malonyl-[acyl-carrier protein] <=> 3-Oxooctanoyl-[acp] + CO2 + Acyl-carrier protein (R04957, EC 2.3.1.179). Catalysed by 3-oxoacyl-[acyl-carrier-protein] synthase II: fabF.
10. 3-Oxooctanoyl-[acp] <=> (3R)-3-Hydroxyoctanoyl-[acyl-carrier protein]. (3R)-3-Hydroxyoctanoyl-[acyl-carrier protein] + NADP+ <=> 3-Oxooctanoyl-[acp] + NADPH + H+ (R04536, EC 1.1.1.100). Catalysed by 3-oxoacyl-[acyl-carrier protein] reductase: CVN68_02615, fabG, CVN68_18135, CVN68_18180, CVN68_20050, CVN68_22405.
11. (3R)-3-Hydroxyoctanoyl-[acyl-carrier protein] <=> trans-Oct-2-enoyl-[acp]. (3R)-3-Hydroxyoctanoyl-[acyl-carrier protein] <=> trans-Oct-2-enoyl-[acp] + H2O (R04537, EC 4.2.1.59). Catalysed by 3-hydroxyacyl-[acyl-carrier-protein] dehydratase: fabZ.
12. trans-Oct-2-enoyl-[acp] <=> Octanoyl-[acp]. Octanoyl-[acp] + NAD+ <=> trans-Oct-2-enoyl-[acp] + NADH + H+ (R04958, EC 1.3.1.9). Catalysed by enoyl-[acyl-carrier protein] reductase I: CVN68_11385; enoyl-[acyl-carrier protein] reductase II: CVN68_12920. Alternatively: Octanoyl-[acp] + NADP+ <=> trans-Oct-2-enoyl-[acp] + NADPH + H+ (R04959, EC 1.3.1.10). Catalysed by enoyl-[acyl-carrier protein] reductase I: CVN68_11385.
13. Octanoyl-[acp] + Malonyl-[acyl-carrier protein] <=> 3-Oxodecanoyl-[acp]. Octanoyl-[acp] + Malonyl-[acyl-carrier protein] <=> 3-Oxodecanoyl-[acp] + CO2 + Acyl-carrier protein (R04960, EC 2.3.1.179). Catalysed by 3-oxoacyl-[acyl-carrier-protein] synthase II: fabF.
14. 3-Oxodecanoyl-[acp] <=> (3R)-3-Hydroxydecanoyl-[acyl-carrier protein]. (3R)-3-Hydroxydecanoyl-[acyl-carrier protein] + NADP+ <=> 3-Oxodecanoyl-[acp] + NADPH (R04534, EC 1.1.1.100). Catalysed by 3-oxoacyl-[acyl-carrier protein] reductase: CVN68_02615, fabG, CVN68_18135, CVN68_18180, CVN68_20050, CVN68_22405.
15. (3R)-3-Hydroxydecanoyl-[acyl-carrier protein] <=> trans-Dec-2-enoyl-[acp]. (3R)-3-Hydroxydecanoyl-[acyl-carrier protein] <=> trans-Dec-2-enoyl-[acp] + H2O (R04535, EC 4.2.1.59). Catalysed by 3-hydroxyacyl-[acyl-carrier-protein] dehydratase: fabZ.
16. trans-Dec-2-enoyl-[acp] <=> Decanoyl-[acp]. Decanoyl-[acp] + NAD+ <=> trans-Dec-2-enoyl-[acp] + NADH + H+ (R04961, EC 1.3.1.9). Catalysed by enoyl-[acyl-carrier protein] reductase I: CVN68_11385; enoyl-[acyl-carrier protein] reductase II: CVN68_12920. Alternatively: Decanoyl-[acp] + NADP+ <=> trans-Dec-2-enoyl-[acp] + NADPH + H+ (R04962, EC 1.3.1.10). Catalysed by enoyl-[acyl-carrier protein] reductase I: CVN68_11385.
17. Decanoyl-[acp] + Malonyl-[acyl-carrier protein] <=> 3-Oxododecanoyl-[acp]. Decanoyl-[acp] + Malonyl-[acyl-carrier protein] <=> 3-Oxododecanoyl-[acp] + CO2 + Acyl-carrier protein (R04963, EC 2.3.1.179). Catalysed by 3-oxoacyl-[acyl-carrier-protein] synthase II: fabF.
18. 3-Oxododecanoyl-[acp] <=> (3R)-3-Hydroxydodecanoyl-[acyl-carrier protein]. (3R)-3-Hydroxydodecanoyl-[acyl-carrier protein] + NADP+ <=> 3-Oxododecanoyl-[acp] + NADPH + H+ (R04964, EC 1.1.1.100). Catalysed by 3-oxoacyl-[acyl-carrier protein] reductase: CVN68_02615, fabG, CVN68_18135, CVN68_18180, CVN68_20050, CVN68_22405.
19. (3R)-3-Hydroxydodecanoyl-[acyl-carrier protein] <=> trans-Dodec-2-enoyl-[acp]. (3R)-3-Hydroxydodecanoyl-[acyl-carrier protein] <=> trans-Dodec-2-enoyl-[acp] + H2O (R04965, EC 4.2.1.59). Catalysed by 3-hydroxyacyl-[acyl-carrier-protein] dehydratase: fabZ.
20. trans-Dodec-2-enoyl-[acp] <=> Dodecanoyl-[acyl-carrier protein]. Dodecanoyl-[acyl-carrier protein] + NAD+ <=> trans-Dodec-2-enoyl-[acp] + NADH + H+ (R04724, EC 1.3.1.9). Catalysed by enoyl-[acyl-carrier protein] reductase I: CVN68_11385; enoyl-[acyl-carrier protein] reductase II: CVN68_12920. Alternatively: Dodecanoyl-[acyl-carrier protein] + NADP+ <=> trans-Dodec-2-enoyl-[acp] + NADPH + H+ (R04725, EC 1.3.1.10). Catalysed by enoyl-[acyl-carrier protein] reductase I: CVN68_11385.
21. Dodecanoyl-[acyl-carrier protein] + Malonyl-[acyl-carrier protein] <=> 3-Oxotetradecanoyl-[acp]. Dodecanoyl-[acyl-carrier protein] + Malonyl-[acyl-carrier protein] <=> 3-Oxotetradecanoyl-[acp] + CO2 + Acyl-carrier protein (R04726, EC 2.3.1.179). Catalysed by 3-oxoacyl-[acyl-carrier-protein] synthase II: fabF.
22. 3-Oxotetradecanoyl-[acp] <=> (3R)-3-Hydroxytetradecanoyl-[acyl-carrier protein]. (3R)-3-Hydroxytetradecanoyl-[acyl-carrier protein] + NADP+ <=> 3-Oxotetradecanoyl-[acp] + NADPH + H+ (R04566, EC 1.1.1.100). Catalysed by 3-oxoacyl-[acyl-carrier protein] reductase: CVN68_02615, fabG, CVN68_18135, CVN68_18180, CVN68_20050, CVN68_22405.
23. (3R)-3-Hydroxytetradecanoyl-[acyl-carrier protein] <=> trans-Tetradec-2-enoyl-[acp]. (3R)-3-Hydroxytetradecanoyl-[acyl-carrier protein] <=> trans-Tetradec-2-enoyl-[acp] + H2O (R04568, EC 4.2.1.59). Catalysed by 3-hydroxyacyl-[acyl-carrier-protein] dehydratase: fabZ.
24. trans-Tetradec-2-enoyl-[acp] <=> Tetradecanoyl-[acp]. Tetradecanoyl-[acp] + NAD+ <=> trans-Tetradec-2-enoyl-[acp] + NADH + H+ (R04966, EC 1.3.1.9). Catalysed by enoyl-[acyl-carrier protein] reductase I: CVN68_11385; enoyl-[acyl-carrier protein] reductase II: CVN68_12920. Alternatively: Tetradecanoyl-[acp] + NADP+ <=> trans-Tetradec-2-enoyl-[acp] + NADPH + H+ (R04967, EC 1.3.1.10). Catalysed by enoyl-[acyl-carrier protein] reductase I: CVN68_11385.
25. Tetradecanoyl-[acp] + Malonyl-[acyl-carrier protein] <=> 3-Oxohexadecanoyl-[acp]. Tetradecanoyl-[acp] + Malonyl-[acyl-carrier protein] <=> 3-Oxohexadecanoyl-[acp] + CO2 + Acyl-carrier protein (R04968, EC 2.3.1.179). Catalysed by 3-oxoacyl-[acyl-carrier-protein] synthase II: fabF.
26. 3-Oxohexadecanoyl-[acp] <=> (3R)-3-Hydroxypalmitoyl-[acyl-carrier protein]. (3R)-3-Hydroxypalmitoyl-[acyl-carrier protein] + NADP+ <=> 3-Oxohexadecanoyl-[acp] + NADPH + H+ (R04543, EC 1.1.1.100). Catalysed by 3-oxoacyl-[acyl-carrier protein] reductase: CVN68_02615, fabG, CVN68_18135, CVN68_18180, CVN68_20050, CVN68_22405.
27. (3R)-3-Hydroxypalmitoyl-[acyl-carrier protein] <=> trans-Hexadec-2-enoyl-[acp]. (3R)-3-Hydroxypalmitoyl-[acyl-carrier protein] <=> trans-Hexadec-2-enoyl-[acp] + H2O (R04544, EC 4.2.1.59). Catalysed by 3-hydroxyacyl-[acyl-carrier-protein] dehydratase: fabZ.
28. trans-Hexadec-2-enoyl-[acp] <=> Hexadecanoyl-[acp]. Hexadecanoyl-[acp] + NAD+ <=> trans-Hexadec-2-enoyl-[acp] + NADH + H+ (R04969, EC 1.3.1.9). Catalysed by enoyl-[acyl-carrier protein] reductase I: CVN68_11385; enoyl-[acyl-carrier protein] reductase II: CVN68_12920. Alternatively: Hexadecanoyl-[acp] + NADP+ <=> trans-Hexadec-2-enoyl-[acp] + NADPH + H+ (R04970, EC 1.3.1.10). Catalysed by enoyl-[acyl-carrier protein] reductase I: CVN68_11385.

[beta-Oxidation (module M00087, complete in this genome)]
1. Palmitoyl-CoA <=> trans-Hexadec-2-enoyl-CoA. Palmitoyl-CoA + FAD <=> trans-Hexadec-2-enoyl-CoA + FADH2 (R01279, EC 1.3.8.7, 1.3.99.-). Catalysed by acyl-CoA dehydrogenase: CVN68_04155, CVN68_04195; acyl-CoA dehydrogenase: CVN68_02610.
2. trans-Hexadec-2-enoyl-CoA <=> (S)-3-Hydroxyhexadecanoyl-CoA. (S)-3-Hydroxyhexadecanoyl-CoA <=> trans-Hexadec-2-enoyl-CoA + H2O (R04738, EC 4.2.1.17). Catalysed by enoyl-CoA hydratase: CVN68_20570.
3. (S)-3-Hydroxyhexadecanoyl-CoA <=> 3-Oxopalmitoyl-CoA. (S)-3-Hydroxyhexadecanoyl-CoA + NAD+ <=> 3-Oxopalmitoyl-CoA + NADH + H+ (R04737, EC 1.1.1.35). Catalysed by 3-hydroxyacyl-CoA dehydrogenase: CVN68_04200.
4. 3-Oxopalmitoyl-CoA <=> Tetradecanoyl-CoA + Acetyl-CoA. Tetradecanoyl-CoA + Acetyl-CoA <=> CoA + 3-Oxopalmitoyl-CoA (R03991, EC 2.3.1.16). Catalysed by acetyl-CoA acyltransferase: CVN68_09470, CVN68_15285, CVN68_11210.
5. Tetradecanoyl-CoA <=> trans-Tetradec-2-enoyl-CoA. Tetradecanoyl-CoA + FAD <=> trans-Tetradec-2-enoyl-CoA + FADH2 (R03990, EC 1.3.8.7, 1.3.99.-). Catalysed by acyl-CoA dehydrogenase: CVN68_04155, CVN68_04195; acyl-CoA dehydrogenase: CVN68_02610.
6. trans-Tetradec-2-enoyl-CoA <=> (S)-3-Hydroxytetradecanoyl-CoA. (S)-3-Hydroxytetradecanoyl-CoA <=> trans-Tetradec-2-enoyl-CoA + H2O (R04740, EC 4.2.1.17). Catalysed by enoyl-CoA hydratase: CVN68_20570.
7. (S)-3-Hydroxytetradecanoyl-CoA <=> 3-Oxotetradecanoyl-CoA. (S)-3-Hydroxytetradecanoyl-CoA + NAD+ <=> 3-Oxotetradecanoyl-CoA + NADH (R04739, EC 1.1.1.35). Catalysed by 3-hydroxyacyl-CoA dehydrogenase: CVN68_04200.
8. 3-Oxotetradecanoyl-CoA <=> Lauroyl-CoA + Acetyl-CoA. Lauroyl-CoA + Acetyl-CoA <=> CoA + 3-Oxotetradecanoyl-CoA (R03858, EC 2.3.1.16). Catalysed by acetyl-CoA acyltransferase: CVN68_09470, CVN68_15285, CVN68_11210.
9. Lauroyl-CoA <=> 2-trans-Dodecenoyl-CoA. Lauroyl-CoA + FAD <=> 2-trans-Dodecenoyl-CoA + FADH2 (R03857, EC 1.3.8.7, 1.3.99.-). Catalysed by acyl-CoA dehydrogenase: CVN68_04155, CVN68_04195; acyl-CoA dehydrogenase: CVN68_02610.
10. 2-trans-Dodecenoyl-CoA <=> (S)-3-Hydroxydodecanoyl-CoA. (S)-3-Hydroxydodecanoyl-CoA <=> 2-trans-Dodecenoyl-CoA + H2O (R04170, EC 4.2.1.17). Catalysed by enoyl-CoA hydratase: CVN68_20570.
11. (S)-3-Hydroxydodecanoyl-CoA <=> 3-Oxododecanoyl-CoA. (S)-3-Hydroxydodecanoyl-CoA + NAD+ <=> 3-Oxododecanoyl-CoA + NADH + H+ (R04741, EC 1.1.1.35). Catalysed by 3-hydroxyacyl-CoA dehydrogenase: CVN68_04200.
12. 3-Oxododecanoyl-CoA <=> Decanoyl-CoA + Acetyl-CoA. Decanoyl-CoA + Acetyl-CoA <=> CoA + 3-Oxododecanoyl-CoA (R04742, EC 2.3.1.16). Catalysed by acetyl-CoA acyltransferase: CVN68_09470, CVN68_15285, CVN68_11210.
13. Decanoyl-CoA <=> trans-Dec-2-enoyl-CoA. Decanoyl-CoA + FAD <=> trans-Dec-2-enoyl-CoA + FADH2 (R04754, EC 1.3.8.7, 1.3.99.-). Catalysed by acyl-CoA dehydrogenase: CVN68_04155, CVN68_04195; acyl-CoA dehydrogenase: CVN68_02610.
14. trans-Dec-2-enoyl-CoA <=> (S)-Hydroxydecanoyl-CoA. (S)-Hydroxydecanoyl-CoA <=> trans-Dec-2-enoyl-CoA + H2O (R04744, EC 4.2.1.17). Catalysed by enoyl-CoA hydratase: CVN68_20570.
15. (S)-Hydroxydecanoyl-CoA <=> 3-Oxodecanoyl-CoA. (S)-Hydroxydecanoyl-CoA + NAD+ <=> 3-Oxodecanoyl-CoA + NADH + H+ (R04743, EC 1.1.1.35). Catalysed by 3-hydroxyacyl-CoA dehydrogenase: CVN68_04200.
16. 3-Oxodecanoyl-CoA <=> Octanoyl-CoA + Acetyl-CoA. Octanoyl-CoA + Acetyl-CoA <=> CoA + 3-Oxodecanoyl-CoA (R03778, EC 2.3.1.16). Catalysed by acetyl-CoA acyltransferase: CVN68_09470, CVN68_15285, CVN68_11210.
17. Octanoyl-CoA <=> trans-Oct-2-enoyl-CoA. Octanoyl-CoA + FAD <=> trans-Oct-2-enoyl-CoA + FADH2 (R03777, EC 1.3.8.7, 1.3.99.-). Catalysed by acyl-CoA dehydrogenase: CVN68_04155, CVN68_04195; acyl-CoA dehydrogenase: CVN68_02610.
18. trans-Oct-2-enoyl-CoA <=> (S)-3-Hydroxyoctanoyl-CoA. (S)-3-Hydroxyoctanoyl-CoA <=> trans-Oct-2-enoyl-CoA + H2O (R04746, EC 4.2.1.17). Catalysed by enoyl-CoA hydratase: CVN68_20570.
19. (S)-3-Hydroxyoctanoyl-CoA <=> 3-Oxooctanoyl-CoA. (S)-3-Hydroxyoctanoyl-CoA + NAD+ <=> 3-Oxooctanoyl-CoA + NADH + H+ (R04745, EC 1.1.1.35). Catalysed by 3-hydroxyacyl-CoA dehydrogenase: CVN68_04200.
20. 3-Oxooctanoyl-CoA <=> Hexanoyl-CoA + Acetyl-CoA. Hexanoyl-CoA + Acetyl-CoA <=> CoA + 3-Oxooctanoyl-CoA (R04747, EC 2.3.1.16). Catalysed by acetyl-CoA acyltransferase: CVN68_09470, CVN68_15285, CVN68_11210.
21. Hexanoyl-CoA <=> trans-Hex-2-enoyl-CoA. Hexanoyl-CoA + FAD <=> trans-Hex-2-enoyl-CoA + FADH2 (R04751, EC 1.3.8.7, 1.3.99.-). Catalysed by acyl-CoA dehydrogenase: CVN68_04155, CVN68_04195; acyl-CoA dehydrogenase: CVN68_02610.
22. trans-Hex-2-enoyl-CoA <=> (S)-Hydroxyhexanoyl-CoA. (S)-Hydroxyhexanoyl-CoA <=> trans-Hex-2-enoyl-CoA + H2O (R04749, EC 4.2.1.17). Catalysed by enoyl-CoA hydratase: CVN68_20570.
23. (S)-Hydroxyhexanoyl-CoA <=> 3-Oxohexanoyl-CoA. (S)-Hydroxyhexanoyl-CoA + NAD+ <=> 3-Oxohexanoyl-CoA + NADH + H+ (R04748, EC 1.1.1.35). Catalysed by 3-hydroxyacyl-CoA dehydrogenase: CVN68_04200.
24. 3-Oxohexanoyl-CoA <=> Butanoyl-CoA + Acetyl-CoA. Acetyl-CoA + Butanoyl-CoA <=> CoA + 3-Oxohexanoyl-CoA (R01177, EC 2.3.1.16, 2.3.1.9). Catalysed by acetyl-CoA C-acetyltransferase: CVN68_02625, CVN68_06715, CVN68_09470, CVN68_11055, CVN68_15285; acetyl-CoA acyltransferase: CVN68_09470, CVN68_15285, CVN68_11210.
25. Butanoyl-CoA <=> Crotonoyl-CoA. Butanoyl-CoA + FAD <=> FADH2 + Crotonoyl-CoA (R01175, EC 1.3.8.7, 1.3.99.-). Catalysed by acyl-CoA dehydrogenase: CVN68_04155, CVN68_04195; acyl-CoA dehydrogenase: CVN68_02610.
26. Crotonoyl-CoA <=> (S)-3-Hydroxybutanoyl-CoA. (S)-3-Hydroxybutanoyl-CoA <=> Crotonoyl-CoA + H2O (R03026, EC 4.2.1.17). Catalysed by enoyl-CoA hydratase: CVN68_20570.
27. (S)-3-Hydroxybutanoyl-CoA <=> Acetoacetyl-CoA. (S)-3-Hydroxybutanoyl-CoA + NAD+ <=> Acetoacetyl-CoA + NADH + H+ (R01975, EC 1.1.1.35). Catalysed by 3-hydroxyacyl-CoA dehydrogenase: CVN68_04200.
28. Acetoacetyl-CoA <=> Acetyl-CoA. 2 Acetyl-CoA <=> CoA + Acetoacetyl-CoA (R00238, EC 2.3.1.16, 2.3.1.9). Catalysed by acetyl-CoA C-acetyltransferase: CVN68_02625, CVN68_06715, CVN68_09470, CVN68_11055, CVN68_15285; acetyl-CoA acyltransferase: CVN68_09470, CVN68_15285, CVN68_11210.

[Citrate cycle (TCA cycle, Krebs cycle) (module M00009, complete in this genome)]
1. Acetyl-CoA + Oxaloacetate <=> Citrate. Citrate + CoA <=> Acetyl-CoA + H2O + Oxaloacetate (R00351, EC 2.3.3.1). Catalysed by citrate synthase: gltA (CVN68_06380).
2. Citrate <=> Isocitrate. Citrate <=> cis-Aconitate + H2O (R01325, EC 4.2.1.3). Catalysed by aconitate hydratase A / 2-methylisocitrate dehydratase: acnA (CVN68_19640). Then: Isocitrate <=> cis-Aconitate + H2O (R01900, EC 4.2.1.3). Catalysed by aconitate hydratase A / 2-methylisocitrate dehydratase: acnA. Alternatively: Citrate <=> Isocitrate (R01324, EC 4.2.1.3). Catalysed by aconitate hydratase A / 2-methylisocitrate dehydratase: acnA.
3. Isocitrate <=> 2-Oxoglutarate. Isocitrate + NADP+ <=> Oxalosuccinate + NADPH + H+ (R01899, EC 1.1.1.42). Catalysed by isocitrate dehydrogenase: CVN68_05380. Then: Oxalosuccinate <=> 2-Oxoglutarate + CO2 (R00268, EC 1.1.1.42). Catalysed by isocitrate dehydrogenase: CVN68_05380. Alternatively: Isocitrate + NADP+ <=> 2-Oxoglutarate + CO2 + NADPH + H+ (R00267, EC 1.1.1.42). Catalysed by isocitrate dehydrogenase: CVN68_05380.
4. 2-Oxoglutarate + Enzyme N6-(lipoyl)lysine => [Dihydrolipoyllysine-residue succinyltransferase] S-succinyldihydrolipoyllysine. 2-Oxoglutarate + Thiamin diphosphate <=> 3-Carboxy-1-hydroxypropyl-ThPP + CO2 (R00621, EC 1.2.4.2). Catalysed by 2-oxoglutarate dehydrogenase E1 component: sucA (CVN68_18080). Then: 3-Carboxy-1-hydroxypropyl-ThPP + Enzyme N6-(lipoyl)lysine <=> [Dihydrolipoyllysine-residue succinyltransferase] S-succinyldihydrolipoyllysine + Thiamin diphosphate (R03316, EC 1.2.4.2). Catalysed by 2-oxoglutarate dehydrogenase E1 component: sucA. Alternatively: 2-Oxoglutarate + Enzyme N6-(lipoyl)lysine <=> [Dihydrolipoyllysine-residue succinyltransferase] S-succinyldihydrolipoyllysine + CO2 (R01700, EC 1.2.4.2). Catalysed by 2-oxoglutarate dehydrogenase E1 component: sucA.
5. [Dihydrolipoyllysine-residue succinyltransferase] S-succinyldihydrolipoyllysine => Succinyl-CoA + Enzyme N6-(dihydrolipoyl)lysine. Succinyl-CoA + Enzyme N6-(dihydrolipoyl)lysine <=> CoA + [Dihydrolipoyllysine-residue succinyltransferase] S-succinyldihydrolipoyllysine (R02570, EC 2.3.1.61). Catalysed by 2-oxoglutarate dehydrogenase E2 component (dihydrolipoamide succinyltransferase): CVN68_18075.
6. Enzyme N6-(dihydrolipoyl)lysine <=> Enzyme N6-(lipoyl)lysine. Enzyme N6-(dihydrolipoyl)lysine + NAD+ <=> Enzyme N6-(lipoyl)lysine + NADH + H+ (R07618, EC 1.8.1.4). Catalysed by dihydrolipoyl dehydrogenase: lpdA (CVN68_09965), lpdA (CVN68_18065).
  Alternative to steps 4-5: 2-Oxoglutarate <=> Succinyl-CoA. 2 Reduced ferredoxin + Succinyl-CoA + CO2 + 2 H+ <=> 2 Oxidized ferredoxin + 2-Oxoglutarate + CoA (R01197, EC 1.2.7.11, 1.2.7.3). Catalysed by 2-oxoglutarate/2-oxoacid ferredoxin oxidoreductase subunit alpha: CVN68_04815; 2-oxoglutarate/2-oxoacid ferredoxin oxidoreductase subunit beta: CVN68_04820.
7. Succinyl-CoA <=> Succinate. ATP + Succinate + CoA <=> ADP + Orthophosphate + Succinyl-CoA (R00405, EC 6.2.1.5). Catalysed by succinyl-CoA synthetase alpha subunit: CVN68_18085; succinyl-CoA synthetase beta subunit: CVN68_14900. Alternatively: Succinyl-CoA + Acetate <=> Acetyl-CoA + Succinate (R10343, EC 2.8.3.18). Catalysed by succinyl-CoA:acetate CoA-transferase: CVN68_17670.
8. Succinate <=> Fumarate. Quinone + Succinate <=> Hydroquinone + Fumarate (R02164, EC 1.3.5.1). Catalysed by succinate dehydrogenase flavoprotein subunit: CVN68_18155; succinate dehydrogenase iron-sulfur subunit: CVN68_18125; succinate dehydrogenase cytochrome b subunit: sdhC (CVN68_18165); succinate dehydrogenase membrane anchor subunit: sdhD (CVN68_18160).
9. Fumarate <=> (S)-Malate. (S)-Malate <=> Fumarate + H2O (R01082, EC 4.2.1.2). Catalysed by fumarate hydratase, class II: fumC (CVN68_18475).
10. (S)-Malate <=> Oxaloacetate. (S)-Malate + NAD+ <=> Oxaloacetate + NADH + H+ (R00342, EC 1.1.1.37). Catalysed by malate dehydrogenase: mdh (CVN68_18095).

[Tetrahydrofolate biosynthesis, GTP => THF (module M00126, complete in this genome)]
1. GTP <=> Formamidopyrimidine nucleoside triphosphate. GTP + H2O <=> Formamidopyrimidine nucleoside triphosphate (R00428, EC 3.5.4.16). Catalysed by GTP cyclohydrolase IA: folE (CVN68_01015).
2. Formamidopyrimidine nucleoside triphosphate <=> 2,5-Diaminopyrimidine nucleoside triphosphate. Formamidopyrimidine nucleoside triphosphate + H2O <=> 2,5-Diaminopyrimidine nucleoside triphosphate + Formate (R05046, EC 3.5.4.16). Catalysed by GTP cyclohydrolase IA: folE.
3. 2,5-Diaminopyrimidine nucleoside triphosphate <=> 2,5-Diamino-6-(5'-triphosphoryl-3',4'-trihydroxy-2'-oxopentyl)-amino-4-oxopyrimidine (R05048, EC 3.5.4.16). Catalysed by GTP cyclohydrolase IA: folE.
4. 2,5-Diamino-6-(5'-triphosphoryl-3',4'-trihydroxy-2'-oxopentyl)-amino-4-oxopyrimidine <=> 7,8-Dihydroneopterin 3'-triphosphate. 7,8-Dihydroneopterin 3'-triphosphate + H2O <=> 2,5-Diamino-6-(5'-triphosphoryl-3',4'-trihydroxy-2'-oxopentyl)-amino-4-oxopyrimidine (R04639, EC 3.5.4.16). Catalysed by GTP cyclohydrolase IA: folE.
5. 7,8-Dihydroneopterin 3'-triphosphate <=> Dihydroneopterin phosphate. Reaction R04638. No gene is listed for this step.
6. Dihydroneopterin phosphate <=> 7,8-Dihydroneopterin. Reaction R04621. No gene is listed for this step.
  Alternative to steps 5-6: 7,8-Dihydroneopterin 3'-triphosphate <=> 7,8-Dihydroneopterin. 7,8-Dihydroneopterin 3'-triphosphate + 3 H2O <=> 7,8-Dihydroneopterin + 3 Orthophosphate (R04620, EC 3.1.3.1). Catalysed by alkaline phosphatase: CVN68_17140; alkaline phosphatase D: CVN68_03010, CVN68_08140.
7. 7,8-Dihydroneopterin <=> 6-(Hydroxymethyl)-7,8-dihydropterin. 7,8-Dihydroneopterin <=> Glycolaldehyde + 6-(Hydroxymethyl)-7,8-dihydropterin (R03504, EC 4.1.2.25). Catalysed by 7,8-dihydroneopterin aldolase/epimerase/oxygenase: CVN68_01005.
8. 6-(Hydroxymethyl)-7,8-dihydropterin <=> 6-Hydroxymethyl-7,8-dihydropterin diphosphate. ATP + 6-(Hydroxymethyl)-7,8-dihydropterin <=> AMP + 6-Hydroxymethyl-7,8-dihydropterin diphosphate (R03503, EC 2.7.6.3). Catalysed by 2-amino-4-hydroxy-6-hydroxymethyldihydropteridine diphosphokinase: folK (CVN68_15130).
9. From the product of step 7: 6-(Hydroxymethyl)-7,8-dihydropterin <=> Dihydropteroate. 6-(Hydroxymethyl)-7,8-dihydropterin + 4-Aminobenzoate <=> Dihydropteroate + H2O (R03066, EC 2.5.1.15). Catalysed by dihydropteroate synthase: folP (CVN68_16625).
10. From the product of step 8: 6-Hydroxymethyl-7,8-dihydropterin diphosphate <=> Dihydropteroate. 6-Hydroxymethyl-7,8-dihydropterin diphosphate + 4-Aminobenzoate <=> Diphosphate + Dihydropteroate (R03067, EC 2.5.1.15). Catalysed by dihydropteroate synthase: folP.
11. Dihydropteroate <=> Dihydrofolate. ATP + Dihydropteroate + L-Glutamate <=> ADP + Orthophosphate + Dihydrofolate (R02237, EC 6.3.2.12, 6.3.2.17). Catalysed by dihydrofolate synthase / folylpolyglutamate synthase: CVN68_05075.
12. Dihydrofolate <=> Tetrahydrofolate. Tetrahydrofolate + NAD+ <=> Dihydrofolate + NADH + H+ (R00936, EC 1.5.1.3). Catalysed by dihydrofolate reductase: CVN68_12810. Alternatively: Tetrahydrofolate + NADP+ <=> Dihydrofolate + NADPH + H+ (R00939, EC 1.5.1.3). Catalysed by dihydrofolate reductase: CVN68_12810.

[Valine/isoleucine biosynthesis, pyruvate => valine / 2-oxobutanoate => isoleucine (module M00019, complete in this genome)]
1. Pyruvate <=> (S)-2-Acetolactate. (S)-2-Acetolactate + CO2 <=> 2 Pyruvate (R00226, EC 2.2.1.6). Catalysed by acetolactate synthase I/II/III large subunit: CVN68_01045, CVN68_01805, CVN68_20985; acetolactate synthase I/III small subunit: CVN68_01040.
2. (S)-2-Acetolactate <=> 3-Hydroxy-3-methyl-2-oxobutanoic acid (R05071, EC 1.1.1.86). Catalysed by ketol-acid reductoisomerase: CVN68_01035.
3. 3-Hydroxy-3-methyl-2-oxobutanoic acid => (R)-2,3-Dihydroxy-3-methylbutanoate. (R)-2,3-Dihydroxy-3-methylbutanoate + NADP+ <=> 3-Hydroxy-3-methyl-2-oxobutanoic acid + NADPH + H+ (R04440, EC 1.1.1.86). Catalysed by ketol-acid reductoisomerase: CVN68_01035.
  Alternative to steps 2-3: (S)-2-Acetolactate => (R)-2,3-Dihydroxy-3-methylbutanoate. (R)-2,3-Dihydroxy-3-methylbutanoate + NADP+ <=> (S)-2-Acetolactate + NADPH + H+ (R04439, EC 1.1.1.86). Catalysed by ketol-acid reductoisomerase: CVN68_01035.
4. (R)-2,3-Dihydroxy-3-methylbutanoate <=> 3-Methyl-2-oxobutanoic acid. (R)-2,3-Dihydroxy-3-methylbutanoate <=> 3-Methyl-2-oxobutanoic acid + H2O (R04441, EC 4.2.1.9). Catalysed by dihydroxy-acid dehydratase: ilvD (CVN68_03905).
5. 3-Methyl-2-oxobutanoic acid <=> L-Valine. L-Valine + 2-Oxoglutarate <=> 3-Methyl-2-oxobutanoic acid + L-Glutamate (R01214, EC 2.6.1.42). Catalysed by branched-chain amino acid aminotransferase: CVN68_20325.
6. New starting compound: 2-Oxobutanoate <=> (S)-2-Aceto-2-hydroxybutanoate. Pyruvate + 2-Oxobutanoate <=> (S)-2-Aceto-2-hydroxybutanoate + CO2 (R08648, EC 2.2.1.6). Catalysed by acetolactate synthase I/II/III large subunit: CVN68_01045, CVN68_01805, CVN68_20985; acetolactate synthase I/III small subunit: CVN68_01040.
7. (S)-2-Aceto-2-hydroxybutanoate <=> (R)-3-Hydroxy-3-methyl-2-oxopentanoate (R05069, EC 1.1.1.86). Catalysed by ketol-acid reductoisomerase: CVN68_01035.
8. (R)-3-Hydroxy-3-methyl-2-oxopentanoate => (R)-2,3-Dihydroxy-3-methylpentanoate. (R)-2,3-Dihydroxy-3-methylpentanoate + NADP+ <=> (R)-3-Hydroxy-3-methyl-2-oxopentanoate + NADPH + H+ (R05068, EC 1.1.1.86). Catalysed by ketol-acid reductoisomerase: CVN68_01035.
9. (R)-2,3-Dihydroxy-3-methylpentanoate <=> (S)-3-Methyl-2-oxopentanoic acid. (R)-2,3-Dihydroxy-3-methylpentanoate <=> (S)-3-Methyl-2-oxopentanoic acid + H2O (R05070, EC 4.2.1.9). Catalysed by dihydroxy-acid dehydratase: ilvD.
10. (S)-3-Methyl-2-oxopentanoic acid <=> L-Isoleucine. L-Isoleucine + 2-Oxoglutarate <=> (S)-3-Methyl-2-oxopentanoic acid + L-Glutamate (R02199, EC 2.6.1.42). Catalysed by branched-chain amino acid aminotransferase: CVN68_20325.

[De novo purine biosynthesis, PRPP + glutamine => IMP (module M00048, complete in this genome)]
1. 5-Phospho-alpha-D-ribose 1-diphosphate + L-Glutamine <=> 5-Phosphoribosylamine. 5-Phosphoribosylamine + Diphosphate + L-Glutamate <=> L-Glutamine + 5-Phospho-alpha-D-ribose 1-diphosphate + H2O (R01072, EC 2.4.2.14). Catalysed by amidophosphoribosyltransferase: CVN68_04845.
2. 5-Phosphoribosylamine <=> 5'-Phosphoribosylglycinamide. ATP + 5-Phosphoribosylamine + Glycine <=> ADP + Orthophosphate + 5'-Phosphoribosylglycinamide (R04144, EC 6.3.4.13). Catalysed by phosphoribosylamine---glycine ligase: CVN68_18685.
3. 5'-Phosphoribosylglycinamide <=> 5'-Phosphoribosyl-N-formylglycinamide. 10-Formyltetrahydrofolate + 5'-Phosphoribosylglycinamide <=> Tetrahydrofolate + 5'-Phosphoribosyl-N-formylglycinamide (R04325, EC 2.1.2.2). Catalysed by phosphoribosylglycinamide formyltransferase 1: CVN68_05005.
4. 5'-Phosphoribosyl-N-formylglycinamide <=> 2-(Formamido)-N1-(5'-phosphoribosyl)acetamidine. ATP + 5'-Phosphoribosyl-N-formylglycinamide + L-Glutamine + H2O <=> ADP + Orthophosphate + 2-(Formamido)-N1-(5'-phosphoribosyl)acetamidine + L-Glutamate (R04463, EC 6.3.5.3). Catalysed by phosphoribosylformylglycinamidine synthase subunit PurS: CVN68_06950; phosphoribosylformylglycinamidine synthase subunit PurQ / glutaminase: CVN68_06955; phosphoribosylformylglycinamidine synthase subunit PurL: CVN68_20915.
5. 2-(Formamido)-N1-(5'-phosphoribosyl)acetamidine <=> Aminoimidazole ribotide. ATP + 2-(Formamido)-N1-(5'-phosphoribosyl)acetamidine <=> ADP + Orthophosphate + Aminoimidazole ribotide (R04208, EC 6.3.3.1). Catalysed by phosphoribosylformylglycinamidine cyclo-ligase: CVN68_05000.
6. Aminoimidazole ribotide <=> 5-Carboxyamino-1-(5-phospho-D-ribosyl)imidazole. ATP + Aminoimidazole ribotide + HCO3- <=> ADP + Orthophosphate + 5-Carboxyamino-1-(5-phospho-D-ribosyl)imidazole (R07404, EC 6.3.4.18). Catalysed by 5-(carboxyamino)imidazole ribonucleotide synthase: CVN68_18740.
7. 5-Carboxyamino-1-(5-phospho-D-ribosyl)imidazole <=> 1-(5-Phospho-D-ribosyl)-5-amino-4-imidazolecarboxylate (R07405, EC 5.4.99.18). Catalysed by 5-(carboxyamino)imidazole ribonucleotide mutase: purE (CVN68_18745).
8. 1-(5-Phospho-D-ribosyl)-5-amino-4-imidazolecarboxylate <=> 1-(5'-Phosphoribosyl)-5-amino-4-(N-succinocarboxamide)-imidazole. ATP + 1-(5-Phospho-D-ribosyl)-5-amino-4-imidazolecarboxylate + L-Aspartate <=> ADP + Orthophosphate + 1-(5'-Phosphoribosyl)-5-amino-4-(N-succinocarboxamide)-imidazole (R04591, EC 6.3.2.6). Catalysed by phosphoribosylaminoimidazole-succinocarboxamide synthase: CVN68_06945.
9. 1-(5'-Phosphoribosyl)-5-amino-4-(N-succinocarboxamide)-imidazole <=> 1-(5'-Phosphoribosyl)-5-amino-4-imidazolecarboxamide. 1-(5'-Phosphoribosyl)-5-amino-4-(N-succinocarboxamide)-imidazole <=> Fumarate + 1-(5'-Phosphoribosyl)-5-amino-4-imidazolecarboxamide (R04559, EC 4.3.2.2). Catalysed by adenylosuccinate lyase: CVN68_10450.
10. 1-(5'-Phosphoribosyl)-5-amino-4-imidazolecarboxamide <=> 1-(5'-Phosphoribosyl)-5-formamido-4-imidazolecarboxamide. 10-Formyltetrahydrofolate + 1-(5'-Phosphoribosyl)-5-amino-4-imidazolecarboxamide <=> Tetrahydrofolate + 1-(5'-Phosphoribosyl)-5-formamido-4-imidazolecarboxamide (R04560, EC 2.1.2.3). Catalysed by phosphoribosylaminoimidazolecarboxamide formyltransferase / IMP cyclohydrolase: purH (CVN68_15345).
11. 1-(5'-Phosphoribosyl)-5-formamido-4-imidazolecarboxamide <=> IMP. IMP + H2O <=> 1-(5'-Phosphoribosyl)-5-formamido-4-imidazolecarboxamide (R01127, EC 3.5.4.10). Catalysed by phosphoribosylaminoimidazolecarboxamide formyltransferase / IMP cyclohydrolase: purH.

[Histidine biosynthesis, PRPP => histidine (module M00026, complete in this genome)]
1. 5-Phospho-alpha-D-ribose 1-diphosphate <=> 1-(5-Phospho-D-ribosyl)-ATP. 1-(5-Phospho-D-ribosyl)-ATP + Diphosphate <=> ATP + 5-Phospho-alpha-D-ribose 1-diphosphate (R01071, EC 2.4.2.17). Catalysed by ATP phosphoribosyltransferase: CVN68_11270; ATP phosphoribosyltransferase regulatory subunit: CVN68_13405.
2. 1-(5-Phospho-D-ribosyl)-ATP <=> Phosphoribosyl-AMP. 1-(5-Phospho-D-ribosyl)-ATP + H2O <=> Phosphoribosyl-AMP + Diphosphate (R04035, EC 3.6.1.31). Catalysed by phosphoribosyl-ATP pyrophosphohydrolase: CVN68_18430.
3. Phosphoribosyl-AMP <=> 5-(5-Phospho-D-ribosylaminoformimino)-1-(5-phosphoribosyl)-imidazole-4-carboxamide. Phosphoribosyl-AMP + H2O <=> 5-(5-Phospho-D-ribosylaminoformimino)-1-(5-phosphoribosyl)-imidazole-4-carboxamide (R04037, EC 3.5.4.19). Catalysed by phosphoribosyl-AMP cyclohydrolase: CVN68_04855.
4. 5-(5-Phospho-D-ribosylaminoformimino)-1-(5-phosphoribosyl)-imidazole-4-carboxamide <=> N-(5'-Phospho-D-1'-ribulosylformimino)-5-amino-1-(5''-phospho-D-ribosyl)-4-imidazolecarboxamide (R04640, EC 5.3.1.16). Catalysed by phosphoribosylformimino-5-aminoimidazole carboxamide ribotide isomerase: hisA (CVN68_18450).
